A KEGG organism pathway
Organism: Parageobacillus thermoglucosidasius DSM 2542 (Prokaryotes > Bacteria > Bacilli > Parageobacillus)
Projected from a reference pathway through KEGG orthologs, so not all of it need apply to this organism.

[Genes]
AOT13_16840: endonuclease IV [K01151; EC 3.1.21.2]
AOT13_05655: DNA-3-methyladenine glycosylase [K01247; EC 3.2.2.21]
ligA (AOT13_04790): aromatic ring-opening dioxygenase LigA [K01972; EC 6.5.1.2]
AOT13_18100: DNA polymerase I [K02335; EC 2.7.7.7]
AOT13_05905: A/G-specific adenine glycosylase [K03575; EC 3.2.2.31]
AOT13_03460: uracil-DNA glycosylase [K03648; EC 3.2.2.27]
AOT13_17340: single-stranded-DNA-specific exonuclease RecJ [K07462; EC 3.1.-.-]
AOT13_18095: 5-hydroxymethyluracil DNA glycosylase [K10563; EC 3.2.2.23, 4.2.99.18]
AOT13_15405: endonuclease III [K10773; EC 3.2.2.-, 4.2.99.18]

The pathway described above: Base excision repair - Parageobacillus thermoglucosidasius DSM 2542
KEGG pathway ptl03410
Class: Genetic Information Processing > Replication and repair
